SRR9219980.asm1 (Gibbons-Lab/2021_microbiome_course_data): Pyrimidine metabolism
Organism: an organism or community that the file does not name
19 reactions and 7 genes.
The model file names no subsystems; reactions are grouped by the subsystem or pathway that their identifiers have in BiGG, VMH, KEGG or MetaCyc, so a group may be only a fragment of its pathway.

- Cytidine + DATP -> CMP + DADP + H+ in the cytosol. DATP:cytidine 5'-phosphotransferase (EC 2.7.1.48), encoded by k141_105_25.
- DATP + Uridine -> DADP + H+ + UMP in the cytosol. DATP:uridine 5'-phosphotransferase (EC 2.7.1.48), encoded by k141_105_25.
- DCMP + H2O + H+ -> DUMP + Ammonium in the cytosol. DCMP deaminase (EC 3.5.4.12), encoded by k141_36_37.
- Cytidine + DGTP -> CMP + DGDP + H+ in the cytosol. DGTP:cytidine 5'-phosphotransferase (EC 2.7.1.48), encoded by k141_105_25.
- DGTP + Uridine -> DGDP + H+ + UMP in the cytosol. DGTP:uridine 5'-phosphotransferase (EC 2.7.1.48), encoded by k141_105_25.
- 5,6-dihydrouracil + H2O -> N-Carbamoyl-beta-alanine + H+ in the cytosol. Dihydropyrimidinase (EC 3.5.2.2), encoded by k141_169_3.
- Cytidine + DTTP -> CMP + DTDP + H+ in the cytosol. DTTP:cytidine 5'-phosphotransferase (EC 2.7.1.48), encoded by k141_105_25.
- DTTP + Uridine -> DTDP + H+ + UMP in the cytosol. DTTP:uridine 5'-phosphotransferase (EC 2.7.1.48), encoded by k141_105_25.
- CTP + Reduced FMN -> DCTP + FMN C17H19N4O9P + H2O in the cytosol. RNTR3_2, encoded by k141_164_59.
- Cytidine + DCTP -> CMP + DCDP + H+ in the cytosol. DCTP:cytidine 5'-phosphotransferase (EC 2.7.1.48), encoded by k141_105_25.
- DCTP + Uridine -> DCDP + H+ + UMP in the cytosol. DCTP:uridine 5'-phosphotransferase (EC 2.7.1.48), encoded by k141_105_25.
- Reduced FMN + UTP -> DUTP + FMN C17H19N4O9P + H2O in the cytosol. RNTR4_2, encoded by k141_164_59.
- Cytidine + DUTP <-> CMP + DUDP + H+ in the cytosol. DUTP:cytidine 5'-phosphotransferase (EC 2.7.1.48), encoded by k141_105_25.
- DUTP + Uridine -> DUDP + H+ + UMP in the cytosol. DUTP:uridine 5'-phosphotransferase (EC 2.7.1.48), encoded by k141_105_25.
- Cytidine + UTP -> CMP + H+ + UDP in the cytosol. UTP:cytidine 5'-phosphotransferase (EC 2.7.1.48), encoded by k141_105_25.
- Uridine + UTP -> H+ + UDP + UMP in the cytosol. UTP:uridine 5'-phosphotransferase (EC 2.7.1.48), encoded by k141_105_25.
- Cytidine + ITP -> CMP + H+ + IDP in the cytosol. ITP:cytidine 5'-phosphotransferase (EC 2.7.1.48), encoded by k141_105_25 or k141_40_52.
- H+ + IDP + Phosphoenolpyruvate -> ITP + Pyruvate in the cytosol. Pyruvate kinase(5) (EC 2.7.1.40), encoded by k141_175_50 or k141_228_1.
- ITP + Uridine -> H+ + IDP + UMP in the cytosol. Uridine kinase (ITP:Uridine) (EC 2.7.1.48), encoded by k141_105_25 or k141_40_52.

Genes: k141_105_25, k141_36_37, k141_169_3, k141_40_52, k141_175_50, k141_228_1, k141_164_59